# Cardiolipin Biosynthesis CL(12:0/14:0/14:0/i-22:0) (PW191636)

Organism: Homo sapiens
Category: Metabolic

## Description
Cardiolipin (CL) is an important component of the inner mitochondrial membrane where it constitutes about 20% of the total lipid composition. It is essential for the optimal function of numerous enzymes that are involved in mitochondrial energy metabolism (Wikipedia). Cardiolipin biosynthesis occurs mainly in the mitochondria, but there also exists an alternative synthesis route for CDP-diacylglycerol that takes place in the endoplasmic reticulum. This second route may supplement this pathway. All membrane-localized enzymes are coloured dark green in the image. First, dihydroxyacetone phosphate (or glycerone phosphate) from glycolysis is used by the cytosolic enzyme glycerol-3-phosphate dehydrogenase [NAD(+)] to synthesize sn-glycerol 3-phosphate. Second, the mitochondrial outer membrane enzyme glycerol-3-phosphate acyltransferase esterifies an acyl-group to the sn-1 position of sn-glycerol 3-phosphate to form 1-acyl-sn-glycerol 3-phosphate (lysophosphatidic acid or LPA). Third, the enzyme 1-acyl-sn-glycerol-3-phosphate acyltransferase converts LPA into phosphatidic acid (PA or 1,2-diacyl-sn-glycerol 3-phosphate) by esterifying an acyl-group to the sn-2 position of the glycerol backbone. PA is then transferred to the inner mitochondrial membrane to continue cardiolipin synthesis. Fourth, magnesium-dependent phosphatidate cytidylyltransferase catalyzes the conversion of PA into CDP-diacylglycerol. Fifth, CDP-diacylglycerol--glycerol-3-phosphate 3-phosphatidyltransferase synthesizes phosphatidylglycerophosphate (PGP). Sixth, phosphatidylglycerophosphatase and protein-tyrosine phosphatase dephosphorylates PGP to form phosphatidylglycerol (PG). Last, cardiolipin synthase catalyzes the synthesis of cardiolipin by transferring a phosphatidyl group from a second CDP-diacylglycerol to PG. It requires a divalent metal cation cofactor.

## Proteins
Glycerol-3-phosphate dehydrogenase [NAD(+)], cytoplasmic (GPD1, P21695); 1-Acyl-sn-glycerol-3-phosphate acyltransferase epsilon (AGPAT5, Q9NUQ2); Phosphatidate cytidylyltransferase 2 (CDS2, O95674); CDP-diacylglycerol--glycerol-3-phosphate 3-phosphatidyltransferase, mitochondrial (PGS1, Q32NB8); Phosphatidylglycerophosphatase and protein-tyrosine phosphatase 1 (PTPMT1, Q8WUK0); Cardiolipin synthase (CRLS1, Q9UJA2); Glycerol-3-phosphate acyltransferase

## Genes in the diagram
GPAM

## Metabolites
CDP-DG(12:0/14:0); Coenzyme A; Cytidine monophosphate; Cytidine triphosphate; Dihydroxyacetone phosphate; Glycerol 3-phosphate; Hydrogen Ion; Lauroyl-CoA; LysoPA(12:0/0:0); NAD; NADH; PA(12:0/14:0); PG(16:0/16:0); PGP(12:0/14:0); Phosphate; Pyrophosphate; Tetradecanoyl-CoA ; Water

## Reactions among these elements
1. Dihydroxyacetone phosphate + NADH => Glycerol 3-phosphate + NAD; enzyme: Glycerol-3-phosphate dehydrogenase [NAD(+)], cytoplasmic (GPD1)
2. Lauroyl-CoA + Glycerol 3-phosphate => Coenzyme A + LysoPA(12:0/0:0); enzyme: Glycerol-3-phosphate acyltransferase (GPAM), glycerol-3-phosphate acyltransferase

## References
PMID 16678169, PMID 21173190, PMID 22409430, PMID 16460752